Arthrobacter_sp__Leaf145_SEED_model (roschlec/phdproject), a genome-scale metabolic model of Arthrobacter sp. Leaf145: subsystems with one or two reactions
The model file names no subsystems; reactions are grouped by the subsystem or pathway that their identifiers have in BiGG, VMH, KEGG or MetaCyc, so a group may be only a fragment of its pathway.

thiocyanate degradation II
1. thiocyanate aminohydrolase, EC 3.5.5.8
   H2O + 2 H+ + Thiocyanate <=> NH3 + Carbonyl sulfide  (cytosol_0)
   Genes: fig|1736274.4.peg.2735

Flavone and flavonol biosynthesis
1. UDP apiose apigenin 7 O beta D glucoside 2 O beta D apiofuranosyltransferase, EC 2.4.2.25
   UDP-apiose + Cosmetin <=> UDP + Apiin  (cytosol_0)
   Genes: fig|1736274.4.peg.3583

Limonene and pinene degradation
1. trans-2-Methyl-5-isopropylhexa-2,5-dienal dehydrogenase, EC 1.2.1.-
   H2O + NAD + trans-2-Methyl-5-isopropylhexa-2,5-dienal <=> NADH + 2 H+ + trans-2-Methyl-5-isopropylhexa-2,5-dienoic acid  (cytosol_0)
   Genes: fig|1736274.4.peg.354
2. cis-2-Methyl-5-isopropylhexa-2,5-dienal dehydrogenase, EC 1.2.1.-
   H2O + NAD + cis-2-Methyl-5-isopropylhexa-2,5-dienal <=> NADH + 2 H+ + cis-2-Methyl-5-isopropylhexa-2,5-dienoic acid  (cytosol_0)
   Genes: fig|1736274.4.peg.354

Caprolactam degradation
1. cyclohexane 1 2 dione acylhydrolase decyclizing, EC 3.7.1.11
   H+ + 6-Oxohexanoate <=> H2O + Cyclohexan-1,2-dione  (cytosol_0)
   Genes: fig|1736274.4.peg.1398
2. Cyclohexylamine:oxygen oxidoreductase (deaminating), EC 1.4.3.12
   H2O + O2 + Cyclohexanamine <=> NH3 + H2O2 + Cyclohexanone  (cytosol_0)
   Genes: fig|1736274.4.peg.842

superpathway of purines degradation in plants
1. Guanosine aminohydrolase, EC 3.5.4.15
   H2O + H+ + Guanosine <=> NH3 + Xanthosine  (cytosol_0)
   Genes: fig|1736274.4.peg.3986

homospermidine biosynthesis
1. Spermidine putrescine 4 aminobutyltransferase propane 1 3 diamine forming, EC 2.5.1.44, 2.5.1.45
   Putrescine + Spermidine <=> 1,3-Propanediamine + Homospermidine  (cytosol_0)
   Genes: fig|1736274.4.peg.1441

(aminomethyl)phosphonate degradation
1. diphosphate phosphohydrolase, EC 3.6.1.1
   H2O + PPi => 2 Phosphate + H+  (cytosol_0)
   Genes: fig|1736274.4.peg.3355

kievitone detoxification
1. Kievitone-hydrate hydro-lyase, EC 4.2.1.95
   Kievitone hydrate <=> H2O + Kievitone  (cytosol_0)
   Genes: fig|1736274.4.peg.4026

Tropane, piperidine and pyridine alkaloid biosynthesis
1. Putrescine:putrescine 4-aminobutyltransferase (ammonia-forming), EC 2.5.1.44
   2 Putrescine <=> NH3 + Homospermidine  (cytosol_0)
   Genes: fig|1736274.4.peg.1441

iron reduction and absorption
1. Fe2 NAD oxidoreductase, EC 1.16.1.7
   NAD + H+ + 2 Fe2+ <=> NADH + 2 fe3  (cytosol_0)
   Genes: fig|1736274.4.peg.3814

pyruvate fermentation to opines
1. N D 1 carboxyethyl beta alanine NAD oxidoreductase beta alanine forming, EC 1.5.1.26
   H2O + NAD + beta-Alanopine <=> NADH + Pyruvate + H+ + beta-Alanine  (cytosol_0)
   Genes: fig|1736274.4.peg.2812 or fig|1736274.4.peg.257 or fig|1736274.4.peg.2457 or fig|1736274.4.peg.3670 or fig|1736274.4.peg.356 or fig|1736274.4.peg.3414 or fig|1736274.4.peg.2214

Carbon fixation pathways in prokaryotes
1. 3S citryl CoA oxaloacetate lyase acetyl CoA forming, EC 4.1.3.34
   (3S)-Citryl-CoA <=> Acetyl-CoA + Oxaloacetate + H+  (cytosol_0)
   Genes: fig|1736274.4.peg.1258
2. Succinate:(acceptor) oxidoreductase, EC 1.3.99.1
   Fumarate + FADH2 => FAD + Succinate + H+  (cytosol_0)
   Genes: fig|1736274.4.peg.2285 or fig|1736274.4.peg.2284 or (fig|1736274.4.peg.2282 and fig|1736274.4.peg.2283 and unknown gene) or (fig|1736274.4.peg.2710 or fig|1736274.4.peg.2801)

Steroid degradation
1. Cholesterol:oxygen oxidoreductase, EC 1.1.3.6
   O2 + Cholesterol <=> H2O2 + Cholestenone  (cytosol_0)
   Genes: fig|1736274.4.peg.2452 or fig|1736274.4.peg.2454

Cyanoamino acid metabolism
1. (5-Glutamyl)-peptide:amino-acid 5-glutamyltransferase, EC 2.3.2.2
   L-Glutamate + L-3-Cyanoalanine <=> H2O + gamma-Glutamyl-beta-cyanoalanine  (cytosol_0)
   Genes: fig|1736274.4.peg.1083
2. (Z)-phenylacetaldehyde-oxime hydro-lyase, EC 4.99.1.7
   (Z)-Phenylacetaldehyde oxime <=> H2O + Benzyl cyanide  (cytosol_0)
   Genes: fig|1736274.4.peg.2261 or fig|1736274.4.peg.3524 or fig|1736274.4.peg.468

Tetracycline biosynthesis
1. anhydrotetracycline,NADPH:oxygen oxidoreductase (6-hydroxylating), EC 1.14.13.38
   NADPH + O2 + H+ + Anhydrotetracycline <=> H2O + NADP + 12-Dehydrotetracycline  (cytosol_0)
   Genes: fig|1736274.4.peg.1855

fructan biosynthesis
1. sucrose sucrose 1 beta D fructosyltransferase, EC 2.4.1.99
   2 Sucrose <=> D-Glucose + 1F-beta-D-Fructosylsucrose  (cytosol_0)
   Genes: fig|1736274.4.peg.799

glycerol degradation I
1. glycerol transport in/out via diffusion reversible
   Glycerol [cytosol_0] <=> Glycerol [extracellular_0]
   Genes: fig|1736274.4.peg.3014

citrate lyase activation
1. ATP 3 dephospho CoA 5 triphosphoribosyltransferase, EC 2.4.2.52, 2.7.8.25
   ATP + Dephospho-CoA <=> Adenine + 2'-(5''-triphosphoribosyl)-3'-dephospho-CoA  (cytosol_0)
   Genes: fig|1736274.4.peg.1369 or fig|1736274.4.peg.3032

Butirosin and neomycin biosynthesis
1. FMNH2:NAD+ oxidoreductase, EC 1.5.1.-, 1.5.1.29, 1.5.1.39
   NADH + FMN + 2 H+ => NAD + FMNH2  (cytosol_0)
   Genes: fig|1736274.4.peg.1951

Isoquinoline alkaloid biosynthesis
1. S-adenosyl-L-methionine:(S)-coclaurine-N-methyltransferase, EC 2.1.1.115, 2.1.1.140
   S-Adenosyl-L-methionine + (S)-Coclaurine <=> S-Adenosyl-homocysteine + H+ + (S)-N-Methylcoclaurine  (cytosol_0)
   Genes: fig|1736274.4.peg.2828

Clavulanic acid biosynthesis
1. rxn03762, EC 2.5.1.66
   L-Arginine + Glyceraldehyde3-phosphate <=> Phosphate + H+ + L-N2-(2-Carboxyethyl)arginine  (cytosol_0)
   Genes: fig|1736274.4.peg.886 or fig|1736274.4.peg.1270

acetyl-CoA fermentation to butanoate II
1. (S)-3-Hydroxybutanoyl-CoA:NADP+ oxidoreductase, EC 1.1.1.157, 1.1.1.36
   NADP + 3-Hydroxybutanoyl-CoA <=> NADPH + 2 H+ + Acetoacetyl-CoA  (cytosol_0)
   Genes: fig|1736274.4.peg.2157 or fig|1736274.4.peg.128

1,3-propanediol biosynthesis (engineered)
1. D-glucose transport in via proton symport
   D-Glucose [extracellular_0] + H+ [extracellular_0] <=> D-Glucose [cytosol_0] + H+ [cytosol_0]
   Genes: fig|1736274.4.peg.2039

Lipoic acid metabolism
1. ATP:lipoate adenylyltransferase, EC 2.7.7.63
   ATP + Lipoate <=> PPi + Lipoyl-AMP  (cytosol_0)
   Genes: fig|1736274.4.peg.2885 or fig|1736274.4.peg.3084

succinoglycan biosynthesis
1. UDP galactose:undecaprenyl-phosphate galactose phosphotransferase, EC 2.7.8.6
   UDP-galactose + Undecaprenylphosphate <=> UMP + alpha-D-Galactosyl-diphosphoundecaprenol  (cytosol_0)
   Genes: fig|1736274.4.peg.196 or fig|1736274.4.peg.2905

Indole alkaloid biosynthesis
1. S Adenosyl L methionine 16 methoxy 2 3 dihydro 3 hydroxytabersonine N methyltransferase, EC 2.1.1.99
   S-Adenosyl-L-methionine + 16-Methoxy-2,3-dihydro-3-hydroxytabersonine <=> S-Adenosyl-homocysteine + H+ + Deacetoxyvindoline  (cytosol_0)
   Genes: fig|1736274.4.peg.4078

D-Arginine and D-ornithine metabolism
1. ornithine racemase, EC 5.1.1.10, 5.1.1.12, 5.1.1.9
   Ornithine <=> D-Ornithine  (cytosol_0)
   Genes: fig|1736274.4.peg.4020
2. arginine racemase, EC 5.1.1.9
   L-Arginine <=> D-Arginine  (cytosol_0)
   Genes: fig|1736274.4.peg.4020

superoxide radicals degradation
1. Superoxide:superoxide oxidoreductase, EC 1.15.1.1
   2 H+ + 2 O2- => O2 + H2O2  (cytosol_0)
   Genes: fig|1736274.4.peg.2838

superpathway of chorismate metabolism
1. GTP 7,8-8,9-dihydrolase, EC 3.5.4.16
   H2O + GTP => Formate + H+ + 7,8-Dihydroneopterin 3'-triphosphate  (cytosol_0)
   Genes: fig|1736274.4.peg.3347
2. 1,4-dihydroxy-2-naphthoate octaprenyltransferase, EC 2.5.1.74
   1-4-Dihydroxy-2-naphthoate + Farnesylfarnesylgeraniol => PPi + CO2 + 2-Demethylmenaquinol 8  (cytosol_0)
   Genes: unknown gene

choline-O-sulfate degradation
1. Choline sulfate sulfohydrolase, EC 3.1.6.6
   H2O + Choline sulfate => Sulfate + H+ + Choline  (cytosol_0)
   Genes: fig|1736274.4.peg.4075 or fig|1736274.4.peg.1010 or fig|1736274.4.peg.825

TCA cycle VII (acetate-producers)
1. FAD dependent malate dehydrogenase, EC 1.1.5.4, 1.1.99.16
   L-Malate + Ubiquinone-8 => Oxaloacetate + Ubiquinol-8  (cytosol_0)
   Genes: fig|1736274.4.peg.855

Diterpenoid biosynthesis
1. Taxa 420 11 dien 5alpha ol NADPH oxygen oxidoreductase 13alpha hyroxylating, EC 1.14.13.77
   NADPH + O2 + H+ + Taxa-4(20),11(12)-dien-5alpha-ol <=> H2O + NADP + Taxa-4(20),11(12)-dien-5alpha,13alpha-diol  (cytosol_0)
   Genes: fig|1736274.4.peg.168

Xylene degradation
1. 4-Methylcatechol:oxygen 2,3-oxidoreductase(decyclizing), EC 1.13.11.2
   O2 + 4-Methylcatechol <=> H+ + 2-Hydroxy-5-methyl-cis,cis-muconic semialdehyde  (cytosol_0)
   Genes: fig|1736274.4.peg.1616
2. 3-Methylcatechol:oxygen 2,3-oxidoreductase(decyclizing), EC 1.13.11.2
   O2 + 3-Methylcatechol <=> H+ + 2-Hydroxy-6-oxo-hept-2,4-dienoate  (cytosol_0)
   Genes: fig|1736274.4.peg.1616

Dioxin degradation
1. salicylate NADH oxygen oxidoreductase 1 hydroxylating decarboxylating, EC 1.14.13.1
   NADH + O2 + 2 H+ + SALC => H2O + NAD + CO2 + Catechol  (cytosol_0)
   Genes: fig|1736274.4.peg.2952 or fig|1736274.4.peg.3132 or fig|1736274.4.peg.3514

Chlorocyclohexane and chlorobenzene degradation
1. rxn03706, EC 1.13.11.2
   O2 + 4-Chlorocatechol <=> H+ + 5-Chloro-2-hydroxymuconic semialdehyde  (cytosol_0)
   Genes: fig|1736274.4.peg.1616

Styrene degradation
1. rxn03704, EC 1.13.11.2
   O2 + 3-Vinylcatechol <=> H+ + 2-Hydroxy-6-oxoocta-2,4,7-trienoate  (cytosol_0)
   Genes: fig|1736274.4.peg.1616
2. AMID5, EC 3.5.1.4
   H2O + Acrylamide => NH3 + Acrylate  (cytosol_0)
   Genes: fig|1736274.4.peg.3706 or fig|1736274.4.peg.1455

rubber biosynthesis
1. Farnesyl diphosphate Isopentenyl diphosphate farnesyl cistransferase, EC 2.5.1.-
   Isopentenyldiphosphate + Farnesyldiphosphate => PPi + H+ + trans,trans,cis-Geranylgeranyl diphosphate  (cytosol_0)
   Genes: fig|1736274.4.peg.2989 or fig|1736274.4.peg.2383

Lipid A-core biosynthesis (E. coli K-12)
1. heptosyltransferase I (LPS core synthesis), EC 2.4.-.-
   3 H+ + ADP-L-glycero-D-manno-heptose + kdo2-lipid a => heptosyl-kdo2-lipidA + ADP  (cytosol_0)
   Genes: unknown gene
2. heptosyltransferase II (LPS core synthesis), EC 2.-.-.-
   ADP-L-glycero-D-manno-heptose + heptosyl-kdo2-lipidA <=> ADP + heptosyl-heptosyl-kdo2-lipidA  (cytosol_0)
   Genes: fig|1736274.4.peg.3369

sophoraflavanone G biosynthesis
1. dimethylallyl-diphosphate:leachianone-G 2''-dimethylallyltransferase, EC 2.5.1.71
   DMAPP + Leachianone G <=> PPi + H+ + Sophoraflavanone G  (cytosol_0)
   Genes: fig|1736274.4.peg.4212
2. dimethylallyl-diphosphate:naringenin 8-dimethylallyltransferase, EC 2.5.1.70
   DMAPP + Naringenin <=> PPi + H+ + Flavaprenin  (cytosol_0)
   Genes: fig|1736274.4.peg.115

glycerol degradation V
1. Phosphoenolpyruvate:glycerone phosphotransferase, EC 2.7.1.121
   Phosphoenolpyruvate + Glycerone <=> Pyruvate + Glycerone-phosphate  (cytosol_0)
   Genes: fig|1736274.4.peg.1714 or fig|1736274.4.peg.1714 or fig|1736274.4.peg.1715 or fig|1736274.4.peg.1714 or fig|1736274.4.peg.1716

heterolactic fermentation
1. rxn11040, EC 1.1.1.343, 1.1.1.44
   NAD + 6-Phospho-D-gluconate <=> NADH + CO2 + D-Ribulose5-phosphate  (cytosol_0)
   Genes: fig|1736274.4.peg.951 or fig|1736274.4.peg.3484

superpathway of phospholipid biosynthesis II (plants)
1. CTP:N-methylethanolamine-phosphate cytidylyltransferase, EC 2.7.7.57
   CTP + N-Methylethanolamine phosphate <=> PPi + CDP-N-methylethanolamine  (cytosol_0)
   Genes: fig|1736274.4.peg.1450

ATP biosynthesis
1. F1 ATPase, EC 3.6.3.14, 7.1.2.2
   ADP [cytosol_0] + Phosphate [cytosol_0] + 4 H+ [extracellular_0] <=> H2O [cytosol_0] + ATP [cytosol_0] + 3 H+ [cytosol_0]
   Genes: fig|1736274.4.peg.778 and unknown gene and fig|1736274.4.peg.779 and unknown genes and fig|1736274.4.peg.777 and fig|1736274.4.peg.776 and fig|1736274.4.peg.775

Biotin metabolism
1. S-Adenosyl-L-methionine:8-amino-7-oxononanoate aminotransferase, EC 2.6.1.62
   S-Adenosyl-L-methionine + 8-Amino-7-oxononanoate <=> 7-8-Diaminononanoate + S-Adenosyl-4-methylthio-2-oxobutanoate  (cytosol_0)
   Genes: fig|1736274.4.peg.3773

adenosylcobalamin biosynthesis II (aerobic)
1. S-adenosyl-L-methionine:uroporphyrinogen-III C-methyltransferase, EC 2.1.1.107
   S-Adenosyl-L-methionine + UroporphyrinogenIII <=> S-Adenosyl-homocysteine + H+ + Precorrin 1  (cytosol_0)
   Genes: fig|1736274.4.peg.260 or fig|1736274.4.peg.2465
2. S-adenosyl-L-methionine:precorrin-1 C-methyltransferase, EC 2.1.1.107
   S-Adenosyl-L-methionine + Precorrin 1 <=> S-Adenosyl-homocysteine + Precorrin 2  (cytosol_0)
   Genes: fig|1736274.4.peg.260 or fig|1736274.4.peg.2465

D-Alanine metabolism
1. alanine racemase, EC 5.1.1.1
   L-Alanine <=> D-Alanine  (cytosol_0)
   Genes: fig|1736274.4.peg.3524 or fig|1736274.4.peg.2261 or fig|1736274.4.peg.468
2. D-AlanineD-Alanine ligase (ADP-forming), EC 6.3.2.4
   ATP + 2 D-Alanine => Ala-Ala + ADP + Phosphate + H+  (cytosol_0)
   Genes: unknown gene

aerobic respiration I (cytochrome c)
1. dihydronicotinamide adenine dinucleotide coenzyme Q reductase, EC 1.6.5.2, 1.6.5.3, 1.6.5.9
   NADH + H+ + Ubiquinone-8 => NAD + Ubiquinol-8  (cytosol_0)
   Genes: fig|1736274.4.peg.2307 or fig|1736274.4.peg.2602
2. fumarate reductase complex ie FRD involved in anaerobic respiration repressed in aerobic respiration, EC 1.3.5.1, 1.3.99.1
   Succinate + Ubiquinone-8 <=> Fumarate + Ubiquinol-8  (cytosol_0)
   Genes: fig|1736274.4.peg.2283 or (fig|1736274.4.peg.2284 and unknown genes and fig|1736274.4.peg.2285 and unknown gene and (fig|1736274.4.peg.2801 or fig|1736274.4.peg.2710)) or (fig|1736274.4.peg.2283 and fig|1736274.4.peg.2282)

lactose degradation II
1. 3-Ketolactose galactohydrolase, EC 3.2.1.23
   H2O + 3-Ketolactose <=> beta-D-Glucose + 3-Keto-beta-D-galactose  (cytosol_0)
   Genes: fig|1736274.4.peg.2403 or fig|1736274.4.peg.525 or fig|1736274.4.peg.3423 or fig|1736274.4.peg.2181 or fig|1736274.4.peg.317 or fig|1736274.4.peg.82

Toluene degradation
1. (3S)-3-Hydroxyacyl-CoA:NAD+ oxidoreductase, EC 1.1.1.35
   NAD + (Hydroxymethylphenyl)succinyl-CoA <=> NADH + H+ + Benzoylsuccinyl-CoA  (cytosol_0)
   Genes: fig|1736274.4.peg.3576 or fig|1736274.4.peg.4020 or fig|1736274.4.peg.2157

Sulfur metabolism
1. adenosine 3 5 bisphosphate sulfite oxidized thioredoxin oxidoreductase 3 phosphoadenosine 5 phosphosulfate forming, EC 1.8.4.8
   3-phosphoadenylylsulfate + trdrd => Adenosine 3-5-bisphosphate + H+ + Sulfite + trdox  (cytosol_0)
   Genes: fig|1736274.4.peg.246 and fig|1736274.4.peg.246
2. FMNH2-dependent monooxygenase (methanesulfonate), EC 1.14.14.34
   O2 + FMNH2 + methanesulfonate => H2O + FMN + Formaldehyde + H+ + Sulfite  (cytosol_0)
   Genes: fig|1736274.4.peg.1046

enterobacterial common antigen biosynthesis
1. UDP N acetyl D glucosamine undecaprenyl phosphate N acetyl D glucosamine phosphotransferase, EC 2.7.8.33
   UDP-N-acetylglucosamine + Undecaprenylphosphate <=> UMP + Undecaprenyl diphospho N-acetyl-glucosamine  (cytosol_0)
   Genes: fig|1736274.4.peg.770

Metabolism of xenobiotics by cytochrome P450
1. Trichloroethanol:NAD+ oxidoreductase, EC 1.1.1.1
   NADH + H+ + Chloral hydrate <=> H2O + NAD + Trichloroethanol  (cytosol_0)
   Genes: fig|1736274.4.peg.2784 or fig|1736274.4.peg.284 or fig|1736274.4.peg.1219 or fig|1736274.4.peg.3308 or fig|1736274.4.peg.748 or fig|1736274.4.peg.3893

L-methionine salvage from L-homocysteine
1. S methylmethionine homocysteine transmethylase, EC 2.1.1.10
   Homocysteine + S-Methyl-L-methionine <=> 2 L-Methionine + H+  (cytosol_0)
   Genes: fig|1736274.4.peg.249

Retinol metabolism
1. Retinol:NAD+ oxidoreductase, EC 1.1.1.1, 1.1.1.105
   NAD + Retinol <=> NADH + H+ + Retinal  (cytosol_0)
   Genes: fig|1736274.4.peg.1219 or fig|1736274.4.peg.3893 or fig|1736274.4.peg.748 or fig|1736274.4.peg.3308 or fig|1736274.4.peg.2784 or fig|1736274.4.peg.284

Zeatin biosynthesis
1. 2-Isopentenyl-diphosphate:ATP delta2-isopentenyltransferase, EC 2.5.1.-, 2.5.1.112
   ATP + DMAPP <=> PPi + H+ + Isopentenyl-ATP  (cytosol_0)
   Genes: fig|1736274.4.peg.3346
2. 2-Isopentenyl-diphosphate:ADP delta2-isopentenyltransferase, EC 2.5.1.-, 2.5.1.112
   ADP + DMAPP <=> PPi + H+ + Isopentenyl-ADP  (cytosol_0)
   Genes: fig|1736274.4.peg.3346

pyruvate to cytochrome bo oxidase electron transfer
1. pyruvic cytochrome b1 dehydrogenase, EC 1.2.2.2, 1.2.5.1
   H2O + Pyruvate + Ubiquinone-8 => CO2 + Acetate + Ubiquinol-8  (cytosol_0)
   Genes: fig|1736274.4.peg.3147

long-chain fatty acid activation
1. acyl coenzyme A ligase, EC 6.2.1.3
   ATP + CoA + ocdca => PPi + AMP + H+ + strcoa  (cytosol_0)
   Genes: fig|1736274.4.peg.306 or fig|1736274.4.peg.2865 or fig|1736274.4.peg.2612 or fig|1736274.4.peg.2415 or fig|1736274.4.peg.4123
2. acyl coenzyme A ligase, EC 6.2.1.3
   ATP + CoA + Myristic acid => PPi + AMP + H+ + Myristoyl-CoA  (cytosol_0)
   Genes: fig|1736274.4.peg.2415 or fig|1736274.4.peg.2612 or fig|1736274.4.peg.4123 or fig|1736274.4.peg.306 or fig|1736274.4.peg.2865

L-lysine biosynthesis V
1. rxn04658, EC 1.2.1.-
   NADPH + H+ + N2-Acetyl-L-aminoadipyl-delta-phosphate => NADP + Phosphate + N2-Acetyl-L-aminoadipate semialdehyde  (cytosol_0)
   Genes: fig|1736274.4.peg.354

Sesquiterpenoid and triterpenoid biosynthesis
1. 2E 6E farnesyl diphosphate lyase 3E 6E alpha farnesene forming, EC 4.2.3.46
   Farnesyldiphosphate <=> PPi + H+ + alpha-Farnesene  (cytosol_0)
   Genes: fig|1736274.4.peg.3039

Atrazine degradation
1. biuret amidohydrolase, EC 3.5.1.84
   H2O + Biuret <=> NH3 + Allophanate  (cytosol_0)
   Genes: fig|1736274.4.peg.4000 or fig|1736274.4.peg.2950 or fig|1736274.4.peg.963

superpathway of cytosolic glycolysis (plants), pyruvate dehydrogenase and TCA cycle
1. 2 Oxoglutarate dehydrogenase complex, EC 1.2.1.M9, 1.2.4.2, 1.8.1.4
   NAD + CoA + 2-Oxoglutarate <=> NADH + CO2 + Succinyl-CoA  (cytosol_0)
   Genes: fig|1736274.4.peg.738 or fig|1736274.4.peg.738

Drug metabolism - other enzymes
1. 5 fluorouridine monophosphate diphosphate phospho alpha D ribosyl transferase, EC 2.4.2.10
   PRPP + 5-FU <=> PPi + 5-Fluorouridine monophosphate  (cytosol_0)
   Genes: fig|1736274.4.peg.1122
2. 5'-deoxy-5-fluorocytidine aminohydrolase, EC 3.5.4.5
   H2O + H+ + 5'-Deoxy-5-fluorocytidine <=> NH3 + Doxifluridine  (cytosol_0)
   Genes: fig|1736274.4.peg.2268 or fig|1736274.4.peg.1790

trehalose biosynthesis I
1. UDPglucose:D-glucose-6-phosphate 1-alpha-D-glucosyltransferase, EC 2.4.1.15
   UDP-glucose + D-glucose-6-phosphate <=> UDP + Trehalose 6-phosphate  (cytosol_0)
   Genes: fig|1736274.4.peg.1993

arsenic detoxification (mammals)
1. arsenite transporter via uniport
   Arsenite [cytosol_0] <=> Arsenite [extracellular_0]
   Genes: fig|1736274.4.peg.847

superpathway of histidine, purine, and pyrimidine biosynthesis
1. S dihydroorotate quinone oxidoreductase, EC 1.3.3.1, 1.3.5.2
   S-Dihydroorotate + Ubiquinone-8 => Orotate + Ubiquinol-8  (cytosol_0)
   Genes: fig|1736274.4.peg.2985

sedoheptulose bisphosphate bypass
1. ATP:Sedoheptulose 7-phosphate 1-phosphotransferase, EC 2.7.1.11
   ATP + Sedoheptulose7-phosphate <=> ADP + H+ + Sedoheptulose 1,7-bisphosphate  (cytosol_0)
   Genes: fig|1736274.4.peg.373

Glycosphingolipid biosynthesis - ganglio series
1. D Galactosyl N acetyl D galactosaminyl N acetylneuraminyl D galactosyl D glucosylceramide galactohydrolase, EC 3.2.1.23
   H2O + GM1 <=> Galactose + GM2  (cytosol_0)
   Genes: fig|1736274.4.peg.2403 or fig|1736274.4.peg.525 or fig|1736274.4.peg.3423 or fig|1736274.4.peg.317 or fig|1736274.4.peg.2181 or fig|1736274.4.peg.82

L-cysteine degradation III
1. 3-mercaptopyruvate:cyanide sulfurtransferase, EC 2.8.1.2
   HCN + Mercaptopyruvate <=> Pyruvate + H+ + Thiocyanate  (cytosol_0)
   Genes: fig|1736274.4.peg.2142

pentose phosphate pathway (oxidative branch) I
1. D glucose 6 phosphate NADP 1 oxidoreductase, EC 1.1.1.363, 1.1.1.49
   NADP + D-glucose-6-phosphate <=> NADPH + H+ + 6-phospho-D-glucono-1-5-lactone  (cytosol_0)
   Genes: fig|1736274.4.peg.2846 or fig|1736274.4.peg.912

sorbitol biosynthesis II
1. D-Glucose:D-fructose oxidoreductase, EC 1.1.99.28
   D-Glucose + D-Fructose <=> Gluconolactone + Sorbitol  (cytosol_0)
   Genes: fig|1736274.4.peg.1009 or fig|1736274.4.peg.1304

2'-deoxymugineic acid phytosiderophore biosynthesis
1. S adenosyl L methionine S adenosyl L methionine 3 amino 3 carboxypropyltransferase, EC 2.5.1.43
   3 S-Adenosyl-L-methionine <=> 4 H+ + 3 5-Methylthioadenosine + Nicotianamine  (cytosol_0)
   Genes: fig|1736274.4.peg.954 or fig|1736274.4.peg.1261

D-arabinose degradation II
1. D arabinose aldose ketose isomerase, EC 5.3.1.3
   D-Ribulose => D-Arabinose  (cytosol_0)
   Genes: unknown gene